Pathway: Metabolic pathways - Spirosoma aureum (part 1 of 8)
KEGG pathway spib01100
Organism: Spirosoma aureum (Prokaryotes > Bacteria > Bacteroidota > Spirosoma)
Projected from a reference pathway through KEGG orthologs, so not all of it need apply to this organism.
Class: Pathway map

Fatty acid biosynthesis, elongation (module M00083, complete in this genome):
Step 1: Acetyl-[acyl-carrier protein] + Malonyl-[acyl-carrier protein] <=> Acetoacetyl-[acp]. Acetyl-[acyl-carrier protein] + Malonyl-[acyl-carrier protein] <=> Acetoacetyl-[acp] + CO2 + Acyl-carrier protein (R04355, EC 2.3.1.179). Catalysed by 3-oxoacyl-[acyl-carrier-protein] synthase II: fabF (G8759_01095), fabF (G8759_13960), G8759_28790, G8759_28800.
Step 2: Acetoacetyl-[acp] <=> (3R)-3-Hydroxybutanoyl-[acyl-carrier protein]. (3R)-3-Hydroxybutanoyl-[acyl-carrier protein] + NADP+ <=> Acetoacetyl-[acp] + NADPH + H+ (R04533, EC 1.1.1.100). Catalysed by 3-oxoacyl-[acyl-carrier protein] reductase: G8759_05145, G8759_10605, G8759_11230, G8759_21245, G8759_23455, fabG (G8759_24485).
Step 3: (3R)-3-Hydroxybutanoyl-[acyl-carrier protein] <=> But-2-enoyl-[acyl-carrier protein]. (3R)-3-Hydroxybutanoyl-[acyl-carrier protein] <=> But-2-enoyl-[acyl-carrier protein] + H2O (R04428, EC 4.2.1.59). Catalysed by 3-hydroxyacyl-[acyl-carrier-protein] dehydratase: G8759_28795; UDP-3-O-[3-hydroxymyristoyl] N-acetylglucosamine deacetylase / 3-hydroxyacyl-[acyl-carrier-protein] dehydratase: G8759_10815.
Step 4: But-2-enoyl-[acyl-carrier protein] <=> Butyryl-[acp]. Butyryl-[acp] + NAD+ <=> But-2-enoyl-[acyl-carrier protein] + NADH + H+ (R04429, EC 1.3.1.9). Catalysed by enoyl-[acyl-carrier protein] reductase I: G8759_02570. Alternatively: Butyryl-[acp] + NADP+ <=> But-2-enoyl-[acyl-carrier protein] + NADPH + H+ (R04430, EC 1.3.1.10). Catalysed by enoyl-[acyl-carrier protein] reductase I: G8759_02570.
Step 5: Butyryl-[acp] + Malonyl-[acyl-carrier protein] <=> 3-Oxohexanoyl-[acp]. Butyryl-[acp] + Malonyl-[acyl-carrier protein] <=> 3-Oxohexanoyl-[acp] + CO2 + Acyl-carrier protein (R04952, EC 2.3.1.179). Catalysed by 3-oxoacyl-[acyl-carrier-protein] synthase II: fabF, G8759_28790, G8759_28800.
Step 6: 3-Oxohexanoyl-[acp] <=> (3R)-3-Hydroxyhexanoyl-[acyl-carrier protein]. (3R)-3-Hydroxyhexanoyl-[acyl-carrier protein] + NADP+ <=> 3-Oxohexanoyl-[acp] + NADPH + H+ (R04953, EC 1.1.1.100). Catalysed by 3-oxoacyl-[acyl-carrier protein] reductase: G8759_05145, G8759_10605, G8759_11230, G8759_21245, G8759_23455, fabG.
Step 7: (3R)-3-Hydroxyhexanoyl-[acyl-carrier protein] <=> trans-Hex-2-enoyl-[acp]. (3R)-3-Hydroxyhexanoyl-[acyl-carrier protein] <=> trans-Hex-2-enoyl-[acp] + H2O (R04954, EC 4.2.1.59). Catalysed by 3-hydroxyacyl-[acyl-carrier-protein] dehydratase: G8759_28795; UDP-3-O-[3-hydroxymyristoyl] N-acetylglucosamine deacetylase / 3-hydroxyacyl-[acyl-carrier-protein] dehydratase: G8759_10815.
Step 8: trans-Hex-2-enoyl-[acp] <=> Hexanoyl-[acp]. Hexanoyl-[acp] + NAD+ <=> trans-Hex-2-enoyl-[acp] + NADH + H+ (R04955, EC 1.3.1.9). Catalysed by enoyl-[acyl-carrier protein] reductase I: G8759_02570. Alternatively: Hexanoyl-[acp] + NADP+ <=> trans-Hex-2-enoyl-[acp] + NADPH + H+ (R04956, EC 1.3.1.10). Catalysed by enoyl-[acyl-carrier protein] reductase I: G8759_02570.
Step 9: Hexanoyl-[acp] + Malonyl-[acyl-carrier protein] <=> 3-Oxooctanoyl-[acp]. Hexanoyl-[acp] + Malonyl-[acyl-carrier protein] <=> 3-Oxooctanoyl-[acp] + CO2 + Acyl-carrier protein (R04957, EC 2.3.1.179). Catalysed by 3-oxoacyl-[acyl-carrier-protein] synthase II: fabF, G8759_28790, G8759_28800.
Step 10: 3-Oxooctanoyl-[acp] <=> (3R)-3-Hydroxyoctanoyl-[acyl-carrier protein]. (3R)-3-Hydroxyoctanoyl-[acyl-carrier protein] + NADP+ <=> 3-Oxooctanoyl-[acp] + NADPH + H+ (R04536, EC 1.1.1.100). Catalysed by 3-oxoacyl-[acyl-carrier protein] reductase: G8759_05145, G8759_10605, G8759_11230, G8759_21245, G8759_23455, fabG.
Step 11: (3R)-3-Hydroxyoctanoyl-[acyl-carrier protein] <=> trans-Oct-2-enoyl-[acp]. (3R)-3-Hydroxyoctanoyl-[acyl-carrier protein] <=> trans-Oct-2-enoyl-[acp] + H2O (R04537, EC 4.2.1.59). Catalysed by 3-hydroxyacyl-[acyl-carrier-protein] dehydratase: G8759_28795; UDP-3-O-[3-hydroxymyristoyl] N-acetylglucosamine deacetylase / 3-hydroxyacyl-[acyl-carrier-protein] dehydratase: G8759_10815.
Step 12: trans-Oct-2-enoyl-[acp] <=> Octanoyl-[acp]. Octanoyl-[acp] + NAD+ <=> trans-Oct-2-enoyl-[acp] + NADH + H+ (R04958, EC 1.3.1.9). Catalysed by enoyl-[acyl-carrier protein] reductase I: G8759_02570. Alternatively: Octanoyl-[acp] + NADP+ <=> trans-Oct-2-enoyl-[acp] + NADPH + H+ (R04959, EC 1.3.1.10). Catalysed by enoyl-[acyl-carrier protein] reductase I: G8759_02570.
Step 13: Octanoyl-[acp] + Malonyl-[acyl-carrier protein] <=> 3-Oxodecanoyl-[acp]. Octanoyl-[acp] + Malonyl-[acyl-carrier protein] <=> 3-Oxodecanoyl-[acp] + CO2 + Acyl-carrier protein (R04960, EC 2.3.1.179). Catalysed by 3-oxoacyl-[acyl-carrier-protein] synthase II: fabF, G8759_28790, G8759_28800.
Step 14: 3-Oxodecanoyl-[acp] <=> (3R)-3-Hydroxydecanoyl-[acyl-carrier protein]. (3R)-3-Hydroxydecanoyl-[acyl-carrier protein] + NADP+ <=> 3-Oxodecanoyl-[acp] + NADPH (R04534, EC 1.1.1.100). Catalysed by 3-oxoacyl-[acyl-carrier protein] reductase: G8759_05145, G8759_10605, G8759_11230, G8759_21245, G8759_23455, fabG.
Step 15: (3R)-3-Hydroxydecanoyl-[acyl-carrier protein] <=> trans-Dec-2-enoyl-[acp]. (3R)-3-Hydroxydecanoyl-[acyl-carrier protein] <=> trans-Dec-2-enoyl-[acp] + H2O (R04535, EC 4.2.1.59). Catalysed by 3-hydroxyacyl-[acyl-carrier-protein] dehydratase: G8759_28795; UDP-3-O-[3-hydroxymyristoyl] N-acetylglucosamine deacetylase / 3-hydroxyacyl-[acyl-carrier-protein] dehydratase: G8759_10815.
Step 16: trans-Dec-2-enoyl-[acp] <=> Decanoyl-[acp]. Decanoyl-[acp] + NAD+ <=> trans-Dec-2-enoyl-[acp] + NADH + H+ (R04961, EC 1.3.1.9). Catalysed by enoyl-[acyl-carrier protein] reductase I: G8759_02570. Alternatively: Decanoyl-[acp] + NADP+ <=> trans-Dec-2-enoyl-[acp] + NADPH + H+ (R04962, EC 1.3.1.10). Catalysed by enoyl-[acyl-carrier protein] reductase I: G8759_02570.
Step 17: Decanoyl-[acp] + Malonyl-[acyl-carrier protein] <=> 3-Oxododecanoyl-[acp]. Decanoyl-[acp] + Malonyl-[acyl-carrier protein] <=> 3-Oxododecanoyl-[acp] + CO2 + Acyl-carrier protein (R04963, EC 2.3.1.179). Catalysed by 3-oxoacyl-[acyl-carrier-protein] synthase II: fabF, G8759_28790, G8759_28800.
Step 18: 3-Oxododecanoyl-[acp] <=> (3R)-3-Hydroxydodecanoyl-[acyl-carrier protein]. (3R)-3-Hydroxydodecanoyl-[acyl-carrier protein] + NADP+ <=> 3-Oxododecanoyl-[acp] + NADPH + H+ (R04964, EC 1.1.1.100). Catalysed by 3-oxoacyl-[acyl-carrier protein] reductase: G8759_05145, G8759_10605, G8759_11230, G8759_21245, G8759_23455, fabG.
Step 19: (3R)-3-Hydroxydodecanoyl-[acyl-carrier protein] <=> trans-Dodec-2-enoyl-[acp]. (3R)-3-Hydroxydodecanoyl-[acyl-carrier protein] <=> trans-Dodec-2-enoyl-[acp] + H2O (R04965, EC 4.2.1.59). Catalysed by 3-hydroxyacyl-[acyl-carrier-protein] dehydratase: G8759_28795; UDP-3-O-[3-hydroxymyristoyl] N-acetylglucosamine deacetylase / 3-hydroxyacyl-[acyl-carrier-protein] dehydratase: G8759_10815.
Step 20: trans-Dodec-2-enoyl-[acp] <=> Dodecanoyl-[acyl-carrier protein]. Dodecanoyl-[acyl-carrier protein] + NAD+ <=> trans-Dodec-2-enoyl-[acp] + NADH + H+ (R04724, EC 1.3.1.9). Catalysed by enoyl-[acyl-carrier protein] reductase I: G8759_02570. Alternatively: Dodecanoyl-[acyl-carrier protein] + NADP+ <=> trans-Dodec-2-enoyl-[acp] + NADPH + H+ (R04725, EC 1.3.1.10). Catalysed by enoyl-[acyl-carrier protein] reductase I: G8759_02570.
Step 21: Dodecanoyl-[acyl-carrier protein] + Malonyl-[acyl-carrier protein] <=> 3-Oxotetradecanoyl-[acp]. Dodecanoyl-[acyl-carrier protein] + Malonyl-[acyl-carrier protein] <=> 3-Oxotetradecanoyl-[acp] + CO2 + Acyl-carrier protein (R04726, EC 2.3.1.179). Catalysed by 3-oxoacyl-[acyl-carrier-protein] synthase II: fabF, G8759_28790, G8759_28800.
Step 22: 3-Oxotetradecanoyl-[acp] <=> (3R)-3-Hydroxytetradecanoyl-[acyl-carrier protein]. (3R)-3-Hydroxytetradecanoyl-[acyl-carrier protein] + NADP+ <=> 3-Oxotetradecanoyl-[acp] + NADPH + H+ (R04566, EC 1.1.1.100). Catalysed by 3-oxoacyl-[acyl-carrier protein] reductase: G8759_05145, G8759_10605, G8759_11230, G8759_21245, G8759_23455, fabG.
Step 23: (3R)-3-Hydroxytetradecanoyl-[acyl-carrier protein] <=> trans-Tetradec-2-enoyl-[acp]. (3R)-3-Hydroxytetradecanoyl-[acyl-carrier protein] <=> trans-Tetradec-2-enoyl-[acp] + H2O (R04568, EC 4.2.1.59). Catalysed by 3-hydroxyacyl-[acyl-carrier-protein] dehydratase: G8759_28795; UDP-3-O-[3-hydroxymyristoyl] N-acetylglucosamine deacetylase / 3-hydroxyacyl-[acyl-carrier-protein] dehydratase: G8759_10815.
Step 24: trans-Tetradec-2-enoyl-[acp] <=> Tetradecanoyl-[acp]. Tetradecanoyl-[acp] + NAD+ <=> trans-Tetradec-2-enoyl-[acp] + NADH + H+ (R04966, EC 1.3.1.9). Catalysed by enoyl-[acyl-carrier protein] reductase I: G8759_02570. Alternatively: Tetradecanoyl-[acp] + NADP+ <=> trans-Tetradec-2-enoyl-[acp] + NADPH + H+ (R04967, EC 1.3.1.10). Catalysed by enoyl-[acyl-carrier protein] reductase I: G8759_02570.
Step 25: Tetradecanoyl-[acp] + Malonyl-[acyl-carrier protein] <=> 3-Oxohexadecanoyl-[acp]. Tetradecanoyl-[acp] + Malonyl-[acyl-carrier protein] <=> 3-Oxohexadecanoyl-[acp] + CO2 + Acyl-carrier protein (R04968, EC 2.3.1.179). Catalysed by 3-oxoacyl-[acyl-carrier-protein] synthase II: fabF, G8759_28790, G8759_28800.
Step 26: 3-Oxohexadecanoyl-[acp] <=> (3R)-3-Hydroxypalmitoyl-[acyl-carrier protein]. (3R)-3-Hydroxypalmitoyl-[acyl-carrier protein] + NADP+ <=> 3-Oxohexadecanoyl-[acp] + NADPH + H+ (R04543, EC 1.1.1.100). Catalysed by 3-oxoacyl-[acyl-carrier protein] reductase: G8759_05145, G8759_10605, G8759_11230, G8759_21245, G8759_23455, fabG.
Step 27: (3R)-3-Hydroxypalmitoyl-[acyl-carrier protein] <=> trans-Hexadec-2-enoyl-[acp]. (3R)-3-Hydroxypalmitoyl-[acyl-carrier protein] <=> trans-Hexadec-2-enoyl-[acp] + H2O (R04544, EC 4.2.1.59). Catalysed by 3-hydroxyacyl-[acyl-carrier-protein] dehydratase: G8759_28795; UDP-3-O-[3-hydroxymyristoyl] N-acetylglucosamine deacetylase / 3-hydroxyacyl-[acyl-carrier-protein] dehydratase: G8759_10815.
Step 28: trans-Hexadec-2-enoyl-[acp] <=> Hexadecanoyl-[acp]. Hexadecanoyl-[acp] + NAD+ <=> trans-Hexadec-2-enoyl-[acp] + NADH + H+ (R04969, EC 1.3.1.9). Catalysed by enoyl-[acyl-carrier protein] reductase I: G8759_02570. Alternatively: Hexadecanoyl-[acp] + NADP+ <=> trans-Hexadec-2-enoyl-[acp] + NADPH + H+ (R04970, EC 1.3.1.10). Catalysed by enoyl-[acyl-carrier protein] reductase I: G8759_02570.

beta-Oxidation (module M00087, complete in this genome):
Step 1: Palmitoyl-CoA <=> trans-Hexadec-2-enoyl-CoA. Palmitoyl-CoA + FAD <=> trans-Hexadec-2-enoyl-CoA + FADH2 (R01279, EC 1.3.8.7). Catalysed by acyl-CoA dehydrogenase: G8759_06830.
Step 2: trans-Hexadec-2-enoyl-CoA <=> (S)-3-Hydroxyhexadecanoyl-CoA. (S)-3-Hydroxyhexadecanoyl-CoA <=> trans-Hexadec-2-enoyl-CoA + H2O (R04738, EC 4.2.1.17). Catalysed by 3-hydroxyacyl-CoA dehydrogenase / enoyl-CoA hydratase / 3-hydroxybutyryl-CoA epimerase: G8759_34390.
Step 3: (S)-3-Hydroxyhexadecanoyl-CoA <=> 3-Oxopalmitoyl-CoA. (S)-3-Hydroxyhexadecanoyl-CoA + NAD+ <=> 3-Oxopalmitoyl-CoA + NADH + H+ (R04737, EC 1.1.1.35). Catalysed by 3-hydroxyacyl-CoA dehydrogenase / enoyl-CoA hydratase / 3-hydroxybutyryl-CoA epimerase: G8759_34390; 3-hydroxyacyl-CoA dehydrogenase: G8759_04715.
Step 4: 3-Oxopalmitoyl-CoA <=> Tetradecanoyl-CoA + Acetyl-CoA. Tetradecanoyl-CoA + Acetyl-CoA <=> CoA + 3-Oxopalmitoyl-CoA (R03991, EC 2.3.1.16). Catalysed by acetyl-CoA acyltransferase: G8759_35490.
Step 5: Tetradecanoyl-CoA <=> trans-Tetradec-2-enoyl-CoA. Tetradecanoyl-CoA + FAD <=> trans-Tetradec-2-enoyl-CoA + FADH2 (R03990, EC 1.3.8.7). Catalysed by acyl-CoA dehydrogenase: G8759_06830.
Step 6: trans-Tetradec-2-enoyl-CoA <=> (S)-3-Hydroxytetradecanoyl-CoA. (S)-3-Hydroxytetradecanoyl-CoA <=> trans-Tetradec-2-enoyl-CoA + H2O (R04740, EC 4.2.1.17). Catalysed by 3-hydroxyacyl-CoA dehydrogenase / enoyl-CoA hydratase / 3-hydroxybutyryl-CoA epimerase: G8759_34390.
Step 7: (S)-3-Hydroxytetradecanoyl-CoA <=> 3-Oxotetradecanoyl-CoA. (S)-3-Hydroxytetradecanoyl-CoA + NAD+ <=> 3-Oxotetradecanoyl-CoA + NADH (R04739, EC 1.1.1.35). Catalysed by 3-hydroxyacyl-CoA dehydrogenase / enoyl-CoA hydratase / 3-hydroxybutyryl-CoA epimerase: G8759_34390; 3-hydroxyacyl-CoA dehydrogenase: G8759_04715.
Step 8: 3-Oxotetradecanoyl-CoA <=> Lauroyl-CoA + Acetyl-CoA. Lauroyl-CoA + Acetyl-CoA <=> CoA + 3-Oxotetradecanoyl-CoA (R03858, EC 2.3.1.16). Catalysed by acetyl-CoA acyltransferase: G8759_35490.
Step 9: Lauroyl-CoA <=> 2-trans-Dodecenoyl-CoA. Lauroyl-CoA + FAD <=> 2-trans-Dodecenoyl-CoA + FADH2 (R03857, EC 1.3.8.7). Catalysed by acyl-CoA dehydrogenase: G8759_06830.
Step 10: 2-trans-Dodecenoyl-CoA <=> (S)-3-Hydroxydodecanoyl-CoA. (S)-3-Hydroxydodecanoyl-CoA <=> 2-trans-Dodecenoyl-CoA + H2O (R04170, EC 4.2.1.17). Catalysed by 3-hydroxyacyl-CoA dehydrogenase / enoyl-CoA hydratase / 3-hydroxybutyryl-CoA epimerase: G8759_34390.
Step 11: (S)-3-Hydroxydodecanoyl-CoA <=> 3-Oxododecanoyl-CoA. (S)-3-Hydroxydodecanoyl-CoA + NAD+ <=> 3-Oxododecanoyl-CoA + NADH + H+ (R04741, EC 1.1.1.35). Catalysed by 3-hydroxyacyl-CoA dehydrogenase / enoyl-CoA hydratase / 3-hydroxybutyryl-CoA epimerase: G8759_34390; 3-hydroxyacyl-CoA dehydrogenase: G8759_04715.
Step 12: 3-Oxododecanoyl-CoA <=> Decanoyl-CoA + Acetyl-CoA. Decanoyl-CoA + Acetyl-CoA <=> CoA + 3-Oxododecanoyl-CoA (R04742, EC 2.3.1.16). Catalysed by acetyl-CoA acyltransferase: G8759_35490.
Step 13: Decanoyl-CoA <=> trans-Dec-2-enoyl-CoA. Decanoyl-CoA + FAD <=> trans-Dec-2-enoyl-CoA + FADH2 (R04754, EC 1.3.8.7). Catalysed by acyl-CoA dehydrogenase: G8759_06830.
Step 14: trans-Dec-2-enoyl-CoA <=> (S)-Hydroxydecanoyl-CoA. (S)-Hydroxydecanoyl-CoA <=> trans-Dec-2-enoyl-CoA + H2O (R04744, EC 4.2.1.17). Catalysed by 3-hydroxyacyl-CoA dehydrogenase / enoyl-CoA hydratase / 3-hydroxybutyryl-CoA epimerase: G8759_34390.
Step 15: (S)-Hydroxydecanoyl-CoA <=> 3-Oxodecanoyl-CoA. (S)-Hydroxydecanoyl-CoA + NAD+ <=> 3-Oxodecanoyl-CoA + NADH + H+ (R04743, EC 1.1.1.35). Catalysed by 3-hydroxyacyl-CoA dehydrogenase: G8759_04715.
Step 16: 3-Oxodecanoyl-CoA <=> Octanoyl-CoA + Acetyl-CoA. Octanoyl-CoA + Acetyl-CoA <=> CoA + 3-Oxodecanoyl-CoA (R03778, EC 2.3.1.16). Catalysed by acetyl-CoA acyltransferase: G8759_35490.
Step 17: Octanoyl-CoA <=> trans-Oct-2-enoyl-CoA. Octanoyl-CoA + FAD <=> trans-Oct-2-enoyl-CoA + FADH2 (R03777, EC 1.3.8.7). Catalysed by acyl-CoA dehydrogenase: G8759_06830.
Step 18: trans-Oct-2-enoyl-CoA <=> (S)-3-Hydroxyoctanoyl-CoA. (S)-3-Hydroxyoctanoyl-CoA <=> trans-Oct-2-enoyl-CoA + H2O (R04746, EC 4.2.1.17). Catalysed by 3-hydroxyacyl-CoA dehydrogenase / enoyl-CoA hydratase / 3-hydroxybutyryl-CoA epimerase: G8759_34390.
Step 19: (S)-3-Hydroxyoctanoyl-CoA <=> 3-Oxooctanoyl-CoA. (S)-3-Hydroxyoctanoyl-CoA + NAD+ <=> 3-Oxooctanoyl-CoA + NADH + H+ (R04745, EC 1.1.1.35). Catalysed by 3-hydroxyacyl-CoA dehydrogenase / enoyl-CoA hydratase / 3-hydroxybutyryl-CoA epimerase: G8759_34390; 3-hydroxyacyl-CoA dehydrogenase: G8759_04715.
Step 20: 3-Oxooctanoyl-CoA <=> Hexanoyl-CoA + Acetyl-CoA. Hexanoyl-CoA + Acetyl-CoA <=> CoA + 3-Oxooctanoyl-CoA (R04747, EC 2.3.1.16). Catalysed by acetyl-CoA acyltransferase: G8759_35490.
Step 21: Hexanoyl-CoA <=> trans-Hex-2-enoyl-CoA. Hexanoyl-CoA + FAD <=> trans-Hex-2-enoyl-CoA + FADH2 (R04751, EC 1.3.8.1, 1.3.8.7). Catalysed by butyryl-CoA dehydrogenase: G8759_08035; acyl-CoA dehydrogenase: G8759_06830.
Step 22: trans-Hex-2-enoyl-CoA <=> (S)-Hydroxyhexanoyl-CoA. (S)-Hydroxyhexanoyl-CoA <=> trans-Hex-2-enoyl-CoA + H2O (R04749, EC 4.2.1.17). Catalysed by 3-hydroxyacyl-CoA dehydrogenase / enoyl-CoA hydratase / 3-hydroxybutyryl-CoA epimerase: G8759_34390.
Step 23: (S)-Hydroxyhexanoyl-CoA <=> 3-Oxohexanoyl-CoA. (S)-Hydroxyhexanoyl-CoA + NAD+ <=> 3-Oxohexanoyl-CoA + NADH + H+ (R04748, EC 1.1.1.35). Catalysed by 3-hydroxyacyl-CoA dehydrogenase / enoyl-CoA hydratase / 3-hydroxybutyryl-CoA epimerase: G8759_34390; 3-hydroxyacyl-CoA dehydrogenase: G8759_04715.
Step 24: 3-Oxohexanoyl-CoA <=> Butanoyl-CoA + Acetyl-CoA. Acetyl-CoA + Butanoyl-CoA <=> CoA + 3-Oxohexanoyl-CoA (R01177, EC 2.3.1.16, 2.3.1.9). Catalysed by acetyl-CoA C-acetyltransferase: G8759_31540, G8759_34375; acetyl-CoA acyltransferase: G8759_35490.
Step 25: Butanoyl-CoA <=> Crotonoyl-CoA. Butanoyl-CoA + FAD <=> FADH2 + Crotonoyl-CoA (R01175, EC 1.3.8.1, 1.3.8.7). Catalysed by butyryl-CoA dehydrogenase: G8759_08035; acyl-CoA dehydrogenase: G8759_06830.
Step 26: Crotonoyl-CoA <=> (S)-3-Hydroxybutanoyl-CoA. (S)-3-Hydroxybutanoyl-CoA <=> Crotonoyl-CoA + H2O (R03026, EC 4.2.1.17). Catalysed by 3-hydroxyacyl-CoA dehydrogenase / enoyl-CoA hydratase / 3-hydroxybutyryl-CoA epimerase: G8759_34390.
Step 27: (S)-3-Hydroxybutanoyl-CoA <=> Acetoacetyl-CoA. (S)-3-Hydroxybutanoyl-CoA + NAD+ <=> Acetoacetyl-CoA + NADH + H+ (R01975, EC 1.1.1.35). Catalysed by 3-hydroxyacyl-CoA dehydrogenase / enoyl-CoA hydratase / 3-hydroxybutyryl-CoA epimerase: G8759_34390; 3-hydroxyacyl-CoA dehydrogenase: G8759_04715.
Step 28: Acetoacetyl-CoA <=> Acetyl-CoA. 2 Acetyl-CoA <=> CoA + Acetoacetyl-CoA (R00238, EC 2.3.1.16, 2.3.1.9). Catalysed by acetyl-CoA C-acetyltransferase: G8759_31540, G8759_34375; acetyl-CoA acyltransferase: G8759_35490.

Citrate cycle (TCA cycle, Krebs cycle) (module M00009, complete in this genome):
Step 1: Acetyl-CoA + Oxaloacetate <=> Citrate. Citrate + CoA <=> Acetyl-CoA + H2O + Oxaloacetate (R00351, EC 2.3.3.1). Catalysed by citrate synthase: G8759_06030.
Step 2: Citrate <=> Isocitrate. Citrate <=> cis-Aconitate + H2O (R01325, EC 4.2.1.3). Catalysed by aconitate hydratase: G8759_08975. Then: Isocitrate <=> cis-Aconitate + H2O (R01900, EC 4.2.1.3). Catalysed by aconitate hydratase: G8759_08975. Alternatively: Citrate <=> Isocitrate (R01324, EC 4.2.1.3). Catalysed by aconitate hydratase: G8759_08975.
Step 3: Isocitrate <=> 2-Oxoglutarate. Isocitrate + NADP+ <=> Oxalosuccinate + NADPH + H+ (R01899, EC 1.1.1.42). Catalysed by isocitrate dehydrogenase: G8759_05580. Then: Oxalosuccinate <=> 2-Oxoglutarate + CO2 (R00268, EC 1.1.1.42). Catalysed by isocitrate dehydrogenase: G8759_05580. Alternatively: Isocitrate + NADP+ <=> 2-Oxoglutarate + CO2 + NADPH + H+ (R00267, EC 1.1.1.42). Catalysed by isocitrate dehydrogenase: G8759_05580.
Step 4: 2-Oxoglutarate + Enzyme N6-(lipoyl)lysine => [Dihydrolipoyllysine-residue succinyltransferase] S-succinyldihydrolipoyllysine. 2-Oxoglutarate + Thiamin diphosphate <=> 3-Carboxy-1-hydroxypropyl-ThPP + CO2 (R00621, EC 1.2.4.2). Catalysed by 2-oxoglutarate dehydrogenase E1 component: G8759_26925. Then: 3-Carboxy-1-hydroxypropyl-ThPP + Enzyme N6-(lipoyl)lysine <=> [Dihydrolipoyllysine-residue succinyltransferase] S-succinyldihydrolipoyllysine + Thiamin diphosphate (R03316, EC 1.2.4.2). Catalysed by 2-oxoglutarate dehydrogenase E1 component: G8759_26925. Alternatively: 2-Oxoglutarate + Enzyme N6-(lipoyl)lysine <=> [Dihydrolipoyllysine-residue succinyltransferase] S-succinyldihydrolipoyllysine + CO2 (R01700, EC 1.2.4.2). Catalysed by 2-oxoglutarate dehydrogenase E1 component: G8759_26925.
Step 5: [Dihydrolipoyllysine-residue succinyltransferase] S-succinyldihydrolipoyllysine => Succinyl-CoA + Enzyme N6-(dihydrolipoyl)lysine. Succinyl-CoA + Enzyme N6-(dihydrolipoyl)lysine <=> CoA + [Dihydrolipoyllysine-residue succinyltransferase] S-succinyldihydrolipoyllysine (R02570, EC 2.3.1.61). Catalysed by 2-oxoglutarate dehydrogenase E2 component (dihydrolipoamide succinyltransferase): G8759_24575, odhB (G8759_26920).
Step 6: Enzyme N6-(dihydrolipoyl)lysine <=> Enzyme N6-(lipoyl)lysine. Enzyme N6-(dihydrolipoyl)lysine + NAD+ <=> Enzyme N6-(lipoyl)lysine + NADH + H+ (R07618, EC 1.8.1.4). Catalysed by dihydrolipoyl dehydrogenase: lpdA (G8759_03240), lpdA (G8759_26865).
Step 7: Succinyl-CoA <=> Succinate. ATP + Succinate + CoA <=> ADP + Orthophosphate + Succinyl-CoA (R00405, EC 6.2.1.5). Catalysed by succinyl-CoA synthetase alpha subunit: sucD (G8759_08225); succinyl-CoA synthetase beta subunit: sucC (G8759_23300).
Step 8: Succinate <=> Fumarate. Quinone + Succinate <=> Hydroquinone + Fumarate (R02164, EC 1.3.5.1). Catalysed by succinate dehydrogenase flavoprotein subunit: G8759_35210; succinate dehydrogenase iron-sulfur subunit: G8759_35205; succinate dehydrogenase cytochrome b subunit: G8759_21595, G8759_35215.
Step 9: Fumarate <=> (S)-Malate. (S)-Malate <=> Fumarate + H2O (R01082, EC 4.2.1.2). Catalysed by fumarate hydratase, class II: fumC (G8759_26410).
Step 10: (S)-Malate <=> Oxaloacetate. (S)-Malate + NAD+ <=> Oxaloacetate + NADH + H+ (R00342, EC 1.1.1.37). Catalysed by malate dehydrogenase: mdh (G8759_33235). Alternatively: (S)-Malate + Quinone <=> Oxaloacetate + Hydroquinone (R00361, EC 1.1.5.4). Catalysed by malate dehydrogenase (quinone): G8759_24385.

Tetrahydrofolate biosynthesis, GTP => THF (module M00126, complete in this genome):
Step 1: GTP <=> Formamidopyrimidine nucleoside triphosphate. GTP + H2O <=> Formamidopyrimidine nucleoside triphosphate (R00428, EC 3.5.4.16). Catalysed by GTP cyclohydrolase IA: folE (G8759_23185).
Step 2: Formamidopyrimidine nucleoside triphosphate <=> 2,5-Diaminopyrimidine nucleoside triphosphate. Formamidopyrimidine nucleoside triphosphate + H2O <=> 2,5-Diaminopyrimidine nucleoside triphosphate + Formate (R05046, EC 3.5.4.16). Catalysed by GTP cyclohydrolase IA: folE.
Step 3: 2,5-Diaminopyrimidine nucleoside triphosphate <=> 2,5-Diamino-6-(5'-triphosphoryl-3',4'-trihydroxy-2'-oxopentyl)-amino-4-oxopyrimidine (R05048, EC 3.5.4.16). Catalysed by GTP cyclohydrolase IA: folE.
Step 4: 2,5-Diamino-6-(5'-triphosphoryl-3',4'-trihydroxy-2'-oxopentyl)-amino-4-oxopyrimidine <=> 7,8-Dihydroneopterin 3'-triphosphate. 7,8-Dihydroneopterin 3'-triphosphate + H2O <=> 2,5-Diamino-6-(5'-triphosphoryl-3',4'-trihydroxy-2'-oxopentyl)-amino-4-oxopyrimidine (R04639, EC 3.5.4.16). Catalysed by GTP cyclohydrolase IA: folE.
Step 5: 7,8-Dihydroneopterin 3'-triphosphate <=> Dihydroneopterin phosphate. Reaction R04638. No gene is listed for this step.
Step 6: Dihydroneopterin phosphate <=> 7,8-Dihydroneopterin. Reaction R04621. No gene is listed for this step.
* Alternative to steps 5-6: 7,8-Dihydroneopterin 3'-triphosphate <=> 7,8-Dihydroneopterin. 7,8-Dihydroneopterin 3'-triphosphate + 3 H2O <=> 7,8-Dihydroneopterin + 3 Orthophosphate (R04620, EC 3.1.3.1). Catalysed by alkaline phosphatase: G8759_16685; alkaline phosphatase D: G8759_02575, G8759_30925.
Step 7: 7,8-Dihydroneopterin <=> 6-(Hydroxymethyl)-7,8-dihydropterin. 7,8-Dihydroneopterin <=> Glycolaldehyde + 6-(Hydroxymethyl)-7,8-dihydropterin (R03504, EC 4.1.2.25). Catalysed by 7,8-dihydroneopterin aldolase/epimerase/oxygenase: folB (G8759_33895).
Step 8: 6-(Hydroxymethyl)-7,8-dihydropterin <=> 6-Hydroxymethyl-7,8-dihydropterin diphosphate. ATP + 6-(Hydroxymethyl)-7,8-dihydropterin <=> AMP + 6-Hydroxymethyl-7,8-dihydropterin diphosphate (R03503, EC 2.7.6.3). Catalysed by 2-amino-4-hydroxy-6-hydroxymethyldihydropteridine diphosphokinase: folK (G8759_04735).
Step 9: From the product of step 7: 6-(Hydroxymethyl)-7,8-dihydropterin <=> Dihydropteroate. 6-(Hydroxymethyl)-7,8-dihydropterin + 4-Aminobenzoate <=> Dihydropteroate + H2O (R03066, EC 2.5.1.15). Catalysed by dihydropteroate synthase: folP (G8759_25670).
Step 10: From the product of step 8: 6-Hydroxymethyl-7,8-dihydropterin diphosphate <=> Dihydropteroate. 6-Hydroxymethyl-7,8-dihydropterin diphosphate + 4-Aminobenzoate <=> Diphosphate + Dihydropteroate (R03067, EC 2.5.1.15). Catalysed by dihydropteroate synthase: folP.
Step 11: Dihydropteroate <=> Dihydrofolate. ATP + Dihydropteroate + L-Glutamate <=> ADP + Orthophosphate + Dihydrofolate (R02237, EC 6.3.2.12, 6.3.2.17). Catalysed by dihydrofolate synthase / folylpolyglutamate synthase: G8759_19150.
Step 12: Dihydrofolate <=> Tetrahydrofolate. Tetrahydrofolate + NAD+ <=> Dihydrofolate + NADH + H+ (R00936, EC 1.5.1.3). Catalysed by dihydrofolate reductase: G8759_11385. Alternatively: Tetrahydrofolate + NADP+ <=> Dihydrofolate + NADPH + H+ (R00939, EC 1.5.1.3). Catalysed by dihydrofolate reductase: G8759_11385.

Pentose phosphate pathway (Pentose phosphate cycle) (module M00004, complete in this genome):
Step 1: beta-D-Glucose 6-phosphate <=> D-Glucono-1,5-lactone 6-phosphate. beta-D-Glucose 6-phosphate + NADP+ <=> D-Glucono-1,5-lactone 6-phosphate + NADPH + H+ (R02736, EC 1.1.1.363, 1.1.1.49). Catalysed by glucose-6-phosphate 1-dehydrogenase: zwf (G8759_13400). Alternatively: beta-D-Glucose 6-phosphate + NAD+ <=> D-Glucono-1,5-lactone 6-phosphate + NADH + H+ (R10907, EC 1.1.1.363). Catalysed by glucose-6-phosphate 1-dehydrogenase: zwf.
Step 2: D-Glucono-1,5-lactone 6-phosphate <=> 6-Phospho-D-gluconate. D-Glucono-1,5-lactone 6-phosphate + H2O <=> 6-Phospho-D-gluconate (R02035, EC 3.1.1.31). Catalysed by 6-phosphogluconolactonase: pgl (G8759_13405); 6-phosphogluconolactonase: G8759_04090.
Step 3: 6-Phospho-D-gluconate <=> D-Ribulose 5-phosphate. 6-Phospho-D-gluconate + NADP+ <=> D-Ribulose 5-phosphate + CO2 + NADPH + H+ (R01528, EC 1.1.1.44). Catalysed by 6-phosphogluconate dehydrogenase: gnd (G8759_18270), gnd (G8759_33210). Alternatively: 6-Phospho-D-gluconate + NAD+ <=> D-Ribulose 5-phosphate + CO2 + NADH + H+ (R10221, EC 1.1.1.343). Catalysed by 6-phosphogluconate dehydrogenase: gnd.
Step 4: D-Ribulose 5-phosphate <=> D-Xylulose 5-phosphate (R01529, EC 5.1.3.1). Catalysed by ribulose-phosphate 3-epimerase: G8759_25950.
Step 5: From the product of step 3: D-Ribulose 5-phosphate <=> D-Ribose 5-phosphate. D-Ribose 5-phosphate <=> D-Ribulose 5-phosphate (R01056, EC 5.3.1.6). Catalysed by ribose 5-phosphate isomerase B: rpiB (G8759_13395), rpiB (G8759_15875).
Step 6: D-Ribose 5-phosphate + D-Xylulose 5-phosphate <=> Sedoheptulose 7-phosphate + D-Glyceraldehyde 3-phosphate. Sedoheptulose 7-phosphate + D-Glyceraldehyde 3-phosphate <=> D-Ribose 5-phosphate + D-Xylulose 5-phosphate (R01641, EC 2.2.1.1). Catalysed by transketolase: G8759_13915, G8759_13920, G8759_19510, G8759_19515, G8759_23325, G8759_23330, G8759_25970, G8759_25990, tkt (G8759_28070).
Step 7: Sedoheptulose 7-phosphate + D-Glyceraldehyde 3-phosphate <=> D-Erythrose 4-phosphate + D-Fructose 6-phosphate (R08575, EC 2.2.1.2). Catalysed by transaldolase: fsa (G8759_07565).
Step 8: D-Erythrose 4-phosphate + D-Xylulose 5-phosphate <=> D-Fructose 6-phosphate + D-Glyceraldehyde 3-phosphate. D-Fructose 6-phosphate + D-Glyceraldehyde 3-phosphate <=> D-Erythrose 4-phosphate + D-Xylulose 5-phosphate (R01067, EC 2.2.1.1). Catalysed by transketolase: G8759_13915, G8759_13920, G8759_19510, G8759_19515, G8759_23325, G8759_23330, G8759_25970, G8759_25990, tkt.
Step 9: D-Fructose 6-phosphate <=> alpha-D-Glucose 6-phosphate. alpha-D-Glucose 6-phosphate <=> D-Fructose 6-phosphate (R13199, EC 5.3.1.9). Catalysed by glucose-6-phosphate isomerase: pgi (G8759_09205).
Step 10: alpha-D-Glucose 6-phosphate <=> beta-D-Glucose 6-phosphate (R02739, EC 5.3.1.9). Catalysed by glucose-6-phosphate isomerase: pgi.

Valine/isoleucine biosynthesis, pyruvate => valine / 2-oxobutanoate => isoleucine (module M00019, complete in this genome):
Step 1: Pyruvate <=> (S)-2-Acetolactate. (S)-2-Acetolactate + CO2 <=> 2 Pyruvate (R00226, EC 2.2.1.6). Catalysed by acetolactate synthase I/II/III large subunit: ilvB (G8759_02665); acetolactate synthase I/III small subunit: ilvN (G8759_02660).
Step 2: (S)-2-Acetolactate <=> 3-Hydroxy-3-methyl-2-oxobutanoic acid (R05071, EC 1.1.1.86). Catalysed by ketol-acid reductoisomerase: ilvC (G8759_02655).
Step 3: 3-Hydroxy-3-methyl-2-oxobutanoic acid => (R)-2,3-Dihydroxy-3-methylbutanoate. (R)-2,3-Dihydroxy-3-methylbutanoate + NADP+ <=> 3-Hydroxy-3-methyl-2-oxobutanoic acid + NADPH + H+ (R04440, EC 1.1.1.86). Catalysed by ketol-acid reductoisomerase: ilvC.
* Alternative to steps 2-3: (S)-2-Acetolactate => (R)-2,3-Dihydroxy-3-methylbutanoate. (R)-2,3-Dihydroxy-3-methylbutanoate + NADP+ <=> (S)-2-Acetolactate + NADPH + H+ (R04439, EC 1.1.1.86). Catalysed by ketol-acid reductoisomerase: ilvC.
Step 4: (R)-2,3-Dihydroxy-3-methylbutanoate <=> 3-Methyl-2-oxobutanoic acid. (R)-2,3-Dihydroxy-3-methylbutanoate <=> 3-Methyl-2-oxobutanoic acid + H2O (R04441, EC 4.2.1.9). Catalysed by dihydroxy-acid dehydratase: ilvD (G8759_02670).
Step 5: 3-Methyl-2-oxobutanoic acid <=> L-Valine. L-Valine + 2-Oxoglutarate <=> 3-Methyl-2-oxobutanoic acid + L-Glutamate (R01214, EC 2.6.1.42). Catalysed by branched-chain amino acid aminotransferase: G8759_02550, G8759_24110.
Step 6: New starting compound: 2-Oxobutanoate <=> (S)-2-Aceto-2-hydroxybutanoate. Pyruvate + 2-Oxobutanoate <=> (S)-2-Aceto-2-hydroxybutanoate + CO2 (R08648, EC 2.2.1.6). Catalysed by acetolactate synthase I/II/III large subunit: ilvB; acetolactate synthase I/III small subunit: ilvN.
Step 7: (S)-2-Aceto-2-hydroxybutanoate <=> (R)-3-Hydroxy-3-methyl-2-oxopentanoate (R05069, EC 1.1.1.86). Catalysed by ketol-acid reductoisomerase: ilvC.
Step 8: (R)-3-Hydroxy-3-methyl-2-oxopentanoate => (R)-2,3-Dihydroxy-3-methylpentanoate. (R)-2,3-Dihydroxy-3-methylpentanoate + NADP+ <=> (R)-3-Hydroxy-3-methyl-2-oxopentanoate + NADPH + H+ (R05068, EC 1.1.1.86). Catalysed by ketol-acid reductoisomerase: ilvC.
Step 9: (R)-2,3-Dihydroxy-3-methylpentanoate <=> (S)-3-Methyl-2-oxopentanoic acid. (R)-2,3-Dihydroxy-3-methylpentanoate <=> (S)-3-Methyl-2-oxopentanoic acid + H2O (R05070, EC 4.2.1.9). Catalysed by dihydroxy-acid dehydratase: ilvD.
Step 10: (S)-3-Methyl-2-oxopentanoic acid <=> L-Isoleucine. L-Isoleucine + 2-Oxoglutarate <=> (S)-3-Methyl-2-oxopentanoic acid + L-Glutamate (R02199, EC 2.6.1.42). Catalysed by branched-chain amino acid aminotransferase: G8759_02550, G8759_24110.

De novo purine biosynthesis, PRPP + glutamine => IMP (module M00048, complete in this genome):
Step 1: 5-Phospho-alpha-D-ribose 1-diphosphate + L-Glutamine <=> 5-Phosphoribosylamine. 5-Phosphoribosylamine + Diphosphate + L-Glutamate <=> L-Glutamine + 5-Phospho-alpha-D-ribose 1-diphosphate + H2O (R01072, EC 2.4.2.14). Catalysed by amidophosphoribosyltransferase: G8759_26855.
Step 2: 5-Phosphoribosylamine <=> 5'-Phosphoribosylglycinamide. ATP + 5-Phosphoribosylamine + Glycine <=> ADP + Orthophosphate + 5'-Phosphoribosylglycinamide (R04144, EC 6.3.4.13). Catalysed by phosphoribosylamine---glycine ligase: purD (G8759_00915).
Step 3: 5'-Phosphoribosylglycinamide <=> 5'-Phosphoribosyl-N-formylglycinamide. 10-Formyltetrahydrofolate + 5'-Phosphoribosylglycinamide <=> Tetrahydrofolate + 5'-Phosphoribosyl-N-formylglycinamide (R04325, EC 2.1.2.2). Catalysed by phosphoribosylglycinamide formyltransferase 1: purN (G8759_34500).
Step 4: 5'-Phosphoribosyl-N-formylglycinamide <=> 2-(Formamido)-N1-(5'-phosphoribosyl)acetamidine. ATP + 5'-Phosphoribosyl-N-formylglycinamide + L-Glutamine + H2O <=> ADP + Orthophosphate + 2-(Formamido)-N1-(5'-phosphoribosyl)acetamidine + L-Glutamate (R04463, EC 6.3.5.3). Catalysed by phosphoribosylformylglycinamidine synthase subunit PurS: purS (G8759_07620); phosphoribosylformylglycinamidine synthase subunit PurQ / glutaminase: purQ (G8759_11040); phosphoribosylformylglycinamidine synthase subunit PurL: purL (G8759_10330).
Step 5: 2-(Formamido)-N1-(5'-phosphoribosyl)acetamidine <=> Aminoimidazole ribotide. ATP + 2-(Formamido)-N1-(5'-phosphoribosyl)acetamidine <=> ADP + Orthophosphate + Aminoimidazole ribotide (R04208, EC 6.3.3.1). Catalysed by phosphoribosylformylglycinamidine cyclo-ligase: G8759_03425.
Step 6: Aminoimidazole ribotide <=> 5-Carboxyamino-1-(5-phospho-D-ribosyl)imidazole. ATP + Aminoimidazole ribotide + HCO3- <=> ADP + Orthophosphate + 5-Carboxyamino-1-(5-phospho-D-ribosyl)imidazole (R07404, EC 6.3.4.18). Catalysed by 5-(carboxyamino)imidazole ribonucleotide synthase: G8759_29280.
Step 7: 5-Carboxyamino-1-(5-phospho-D-ribosyl)imidazole <=> 1-(5-Phospho-D-ribosyl)-5-amino-4-imidazolecarboxylate (R07405, EC 5.4.99.18). Catalysed by 5-(carboxyamino)imidazole ribonucleotide mutase: purE (G8759_03405).
Step 8: 1-(5-Phospho-D-ribosyl)-5-amino-4-imidazolecarboxylate <=> 1-(5'-Phosphoribosyl)-5-amino-4-(N-succinocarboxamide)-imidazole. ATP + 1-(5-Phospho-D-ribosyl)-5-amino-4-imidazolecarboxylate + L-Aspartate <=> ADP + Orthophosphate + 1-(5'-Phosphoribosyl)-5-amino-4-(N-succinocarboxamide)-imidazole (R04591, EC 6.3.2.6). Catalysed by phosphoribosylaminoimidazole-succinocarboxamide synthase: G8759_31545.
